beta-Alanine metabolism - Sulfitobacter sp. CB2047
KEGG pathway sulb00410
Organism: Sulfitobacter sp. CB2047 (Prokaryotes > Bacteria > Alphaproteobacteria > Sulfitobacter)
The steps and any description are KEGG's general ones. This genome's genes are matched to them by orthology.
Only part of this genome's gene assignments is listed here.
Class: Metabolism > Metabolism of other amino acids

Reactions
Propenoyl-CoA <=> 3-Hydroxypropionyl-CoA. 3-Hydroxypropionyl-CoA <=> Propenoyl-CoA + H2O (R03045, EC 4.2.1.17). Catalysed by 3-hydroxyacyl-CoA dehydrogenase / enoyl-CoA hydratase / 3-hydroxybutyryl-CoA epimerase: IV89_001082.
3-Oxopropanoate => Acetyl-CoA. 3-Oxopropanoate + CoA + NAD+ <=> Acetyl-CoA + CO2 + NADH + H+ (R00705, EC 1.2.1.18, 1.2.1.27). Catalysed by malonate-semialdehyde dehydrogenase (acetylating) / methylmalonate-semialdehyde dehydrogenase: IV89_002082.
3-Oxopropanoate => Acetyl-CoA. 3-Oxopropanoate + CoA + NADP+ <=> Acetyl-CoA + CO2 + NADPH + H+ (R00706, EC 1.2.1.18). Catalysed by malonate-semialdehyde dehydrogenase (acetylating) / methylmalonate-semialdehyde dehydrogenase: IV89_002082.
beta-Alanine <=> 3-Oxopropanoate. beta-Alanine + 2-Oxoglutarate <=> 3-Oxopropanoate + L-Glutamate (R00908, EC 2.6.1.19). Catalysed by 4-aminobutyrate aminotransferase / (S)-3-amino-2-methylpropionate transaminase / 5-aminovalerate transaminase: gabT (IV89_000435).
5,6-Dihydrouracil <=> Uracil. 5,6-Dihydrouracil + NAD+ <=> Uracil + NADH + H+ (R00977, EC 1.3.1.1). Catalysed by dihydropyrimidine dehydrogenase (NAD+) subunit PreA: preA (IV89_002949).
5,6-Dihydrouracil <=> 3-Ureidopropionate. 5,6-Dihydrouracil + H2O <=> 3-Ureidopropionate (R02269, EC 3.5.2.2). Catalysed by dihydropyrimidinase: hydA (IV89_002946).
3-Aminopropanal => beta-Alanine. 3-Aminopropanal + NAD+ + H2O <=> beta-Alanine + NADH + H+ (R00904, EC 1.2.1.3). Catalysed by aldehyde dehydrogenase (NAD+): IV89_003371.
4-Aminobutyraldehyde => 4-Aminobutanoate. 4-Aminobutyraldehyde + NAD+ + H2O <=> 4-Aminobutanoate + NADH + H+ (R02549, EC 1.2.1.3). Catalysed by aldehyde dehydrogenase (NAD+): IV89_003371.

Modules complete in this genome
Pyrimidine degradation, uracil => beta-alanine, thymine => 3-aminoisobutanoate (M00046)
